A KEGG organism pathway
Organism: Mus pahari (shrew mouse) (Eukaryotes > Animals > Mammals > Rodents) (part 1 of 15)
Genes are placed on KEGG's reference pathway by orthology. The organism may not use every step.

[Reaction sequence 1]
(1) Acetyl-[acyl-carrier protein] + Malonyl-[acyl-carrier protein] <=> Acetoacetyl-[acp]. Acetyl-[acyl-carrier protein] + Malonyl-[acyl-carrier protein] <=> Acetoacetyl-[acp] + CO2 + Acyl-carrier protein (R04355, EC 2.3.1.179, 2.3.1.85). Catalysed by fatty acid synthase, animal type: Fasn (110332500); 3-oxoacyl-[acyl-carrier-protein] synthase II: Oxsm (110325615).
(2) Acetoacetyl-[acp] <=> (3R)-3-Hydroxybutanoyl-[acyl-carrier protein]. (3R)-3-Hydroxybutanoyl-[acyl-carrier protein] + NADP+ <=> Acetoacetyl-[acp] + NADPH + H+ (R04533, EC 2.3.1.85, 1.1.1.-). Catalysed by fatty acid synthase, animal type: Fasn; carbonyl reductase 4 / 3-oxoacyl-[acyl-carrier protein] reductase beta subunit: Cbr4 (110336964).
(3) (3R)-3-Hydroxybutanoyl-[acyl-carrier protein] <=> But-2-enoyl-[acyl-carrier protein]. (3R)-3-Hydroxybutanoyl-[acyl-carrier protein] <=> But-2-enoyl-[acyl-carrier protein] + H2O (R04428, EC 2.3.1.85). Catalysed by fatty acid synthase, animal type: Fasn.
(4) But-2-enoyl-[acyl-carrier protein] <=> Butyryl-[acp]. Butyryl-[acp] + NADP+ <=> But-2-enoyl-[acyl-carrier protein] + NADPH + H+ (R04430, EC 2.3.1.85, 1.3.1.-). Catalysed by fatty acid synthase, animal type: Fasn; mitochondrial enoyl-[acyl-carrier protein] reductase / trans-2-enoyl-CoA reductase: Mecr (110323410).
(5) Butyryl-[acp] + Malonyl-[acyl-carrier protein] <=> 3-Oxohexanoyl-[acp]. Butyryl-[acp] + Malonyl-[acyl-carrier protein] <=> 3-Oxohexanoyl-[acp] + CO2 + Acyl-carrier protein (R04952, EC 2.3.1.179, 2.3.1.85). Catalysed by fatty acid synthase, animal type: Fasn; 3-oxoacyl-[acyl-carrier-protein] synthase II: Oxsm.
(6) 3-Oxohexanoyl-[acp] <=> (3R)-3-Hydroxyhexanoyl-[acyl-carrier protein]. (3R)-3-Hydroxyhexanoyl-[acyl-carrier protein] + NADP+ <=> 3-Oxohexanoyl-[acp] + NADPH + H+ (R04953, EC 2.3.1.85, 1.1.1.-). Catalysed by fatty acid synthase, animal type: Fasn; carbonyl reductase 4 / 3-oxoacyl-[acyl-carrier protein] reductase beta subunit: Cbr4.
(7) (3R)-3-Hydroxyhexanoyl-[acyl-carrier protein] <=> trans-Hex-2-enoyl-[acp]. (3R)-3-Hydroxyhexanoyl-[acyl-carrier protein] <=> trans-Hex-2-enoyl-[acp] + H2O (R04954, EC 2.3.1.85). Catalysed by fatty acid synthase, animal type: Fasn.
(8) trans-Hex-2-enoyl-[acp] <=> Hexanoyl-[acp]. Hexanoyl-[acp] + NADP+ <=> trans-Hex-2-enoyl-[acp] + NADPH + H+ (R04956, EC 2.3.1.85, 1.3.1.-). Catalysed by fatty acid synthase, animal type: Fasn; mitochondrial enoyl-[acyl-carrier protein] reductase / trans-2-enoyl-CoA reductase: Mecr.
(9) Hexanoyl-[acp] + Malonyl-[acyl-carrier protein] <=> 3-Oxooctanoyl-[acp]. Hexanoyl-[acp] + Malonyl-[acyl-carrier protein] <=> 3-Oxooctanoyl-[acp] + CO2 + Acyl-carrier protein (R04957, EC 2.3.1.179, 2.3.1.85). Catalysed by fatty acid synthase, animal type: Fasn; 3-oxoacyl-[acyl-carrier-protein] synthase II: Oxsm.
(10) 3-Oxooctanoyl-[acp] <=> (3R)-3-Hydroxyoctanoyl-[acyl-carrier protein]. (3R)-3-Hydroxyoctanoyl-[acyl-carrier protein] + NADP+ <=> 3-Oxooctanoyl-[acp] + NADPH + H+ (R04536, EC 2.3.1.85, 1.1.1.-). Catalysed by fatty acid synthase, animal type: Fasn; carbonyl reductase 4 / 3-oxoacyl-[acyl-carrier protein] reductase beta subunit: Cbr4.
(11) (3R)-3-Hydroxyoctanoyl-[acyl-carrier protein] <=> trans-Oct-2-enoyl-[acp]. (3R)-3-Hydroxyoctanoyl-[acyl-carrier protein] <=> trans-Oct-2-enoyl-[acp] + H2O (R04537, EC 2.3.1.85). Catalysed by fatty acid synthase, animal type: Fasn.
(12) trans-Oct-2-enoyl-[acp] <=> Octanoyl-[acp]. Octanoyl-[acp] + NADP+ <=> trans-Oct-2-enoyl-[acp] + NADPH + H+ (R04959, EC 2.3.1.85, 1.3.1.-). Catalysed by fatty acid synthase, animal type: Fasn; mitochondrial enoyl-[acyl-carrier protein] reductase / trans-2-enoyl-CoA reductase: Mecr.
(13) Octanoyl-[acp] + Malonyl-[acyl-carrier protein] <=> 3-Oxodecanoyl-[acp]. Octanoyl-[acp] + Malonyl-[acyl-carrier protein] <=> 3-Oxodecanoyl-[acp] + CO2 + Acyl-carrier protein (R04960, EC 2.3.1.179, 2.3.1.85). Catalysed by fatty acid synthase, animal type: Fasn; 3-oxoacyl-[acyl-carrier-protein] synthase II: Oxsm.
(14) 3-Oxodecanoyl-[acp] <=> (3R)-3-Hydroxydecanoyl-[acyl-carrier protein]. (3R)-3-Hydroxydecanoyl-[acyl-carrier protein] + NADP+ <=> 3-Oxodecanoyl-[acp] + NADPH (R04534, EC 2.3.1.85, 1.1.1.-). Catalysed by fatty acid synthase, animal type: Fasn; carbonyl reductase 4 / 3-oxoacyl-[acyl-carrier protein] reductase beta subunit: Cbr4.
(15) (3R)-3-Hydroxydecanoyl-[acyl-carrier protein] <=> trans-Dec-2-enoyl-[acp]. (3R)-3-Hydroxydecanoyl-[acyl-carrier protein] <=> trans-Dec-2-enoyl-[acp] + H2O (R04535, EC 2.3.1.85). Catalysed by fatty acid synthase, animal type: Fasn.
(16) trans-Dec-2-enoyl-[acp] <=> Decanoyl-[acp]. Decanoyl-[acp] + NADP+ <=> trans-Dec-2-enoyl-[acp] + NADPH + H+ (R04962, EC 2.3.1.85, 1.3.1.-). Catalysed by fatty acid synthase, animal type: Fasn; mitochondrial enoyl-[acyl-carrier protein] reductase / trans-2-enoyl-CoA reductase: Mecr.
(17) Decanoyl-[acp] + Malonyl-[acyl-carrier protein] <=> 3-Oxododecanoyl-[acp]. Decanoyl-[acp] + Malonyl-[acyl-carrier protein] <=> 3-Oxododecanoyl-[acp] + CO2 + Acyl-carrier protein (R04963, EC 2.3.1.179, 2.3.1.85). Catalysed by fatty acid synthase, animal type: Fasn; 3-oxoacyl-[acyl-carrier-protein] synthase II: Oxsm.
(18) 3-Oxododecanoyl-[acp] <=> (3R)-3-Hydroxydodecanoyl-[acyl-carrier protein]. (3R)-3-Hydroxydodecanoyl-[acyl-carrier protein] + NADP+ <=> 3-Oxododecanoyl-[acp] + NADPH + H+ (R04964, EC 2.3.1.85, 1.1.1.-). Catalysed by fatty acid synthase, animal type: Fasn; carbonyl reductase 4 / 3-oxoacyl-[acyl-carrier protein] reductase beta subunit: Cbr4.
(19) (3R)-3-Hydroxydodecanoyl-[acyl-carrier protein] <=> trans-Dodec-2-enoyl-[acp]. (3R)-3-Hydroxydodecanoyl-[acyl-carrier protein] <=> trans-Dodec-2-enoyl-[acp] + H2O (R04965, EC 2.3.1.85). Catalysed by fatty acid synthase, animal type: Fasn.
(20) trans-Dodec-2-enoyl-[acp] <=> Dodecanoyl-[acyl-carrier protein]. Dodecanoyl-[acyl-carrier protein] + NADP+ <=> trans-Dodec-2-enoyl-[acp] + NADPH + H+ (R04725, EC 2.3.1.85, 1.3.1.-). Catalysed by fatty acid synthase, animal type: Fasn; mitochondrial enoyl-[acyl-carrier protein] reductase / trans-2-enoyl-CoA reductase: Mecr.
(21) Dodecanoyl-[acyl-carrier protein] + Malonyl-[acyl-carrier protein] <=> 3-Oxotetradecanoyl-[acp]. Dodecanoyl-[acyl-carrier protein] + Malonyl-[acyl-carrier protein] <=> 3-Oxotetradecanoyl-[acp] + CO2 + Acyl-carrier protein (R04726, EC 2.3.1.179, 2.3.1.85). Catalysed by fatty acid synthase, animal type: Fasn; 3-oxoacyl-[acyl-carrier-protein] synthase II: Oxsm.
(22) 3-Oxotetradecanoyl-[acp] <=> (3R)-3-Hydroxytetradecanoyl-[acyl-carrier protein]. (3R)-3-Hydroxytetradecanoyl-[acyl-carrier protein] + NADP+ <=> 3-Oxotetradecanoyl-[acp] + NADPH + H+ (R04566, EC 2.3.1.85, 1.1.1.-). Catalysed by fatty acid synthase, animal type: Fasn; carbonyl reductase 4 / 3-oxoacyl-[acyl-carrier protein] reductase beta subunit: Cbr4.
(23) (3R)-3-Hydroxytetradecanoyl-[acyl-carrier protein] <=> trans-Tetradec-2-enoyl-[acp]. (3R)-3-Hydroxytetradecanoyl-[acyl-carrier protein] <=> trans-Tetradec-2-enoyl-[acp] + H2O (R04568, EC 2.3.1.85). Catalysed by fatty acid synthase, animal type: Fasn.
(24) trans-Tetradec-2-enoyl-[acp] <=> Tetradecanoyl-[acp]. Tetradecanoyl-[acp] + NADP+ <=> trans-Tetradec-2-enoyl-[acp] + NADPH + H+ (R04967, EC 2.3.1.85, 1.3.1.-). Catalysed by fatty acid synthase, animal type: Fasn; mitochondrial enoyl-[acyl-carrier protein] reductase / trans-2-enoyl-CoA reductase: Mecr.
(25) Tetradecanoyl-[acp] + Malonyl-[acyl-carrier protein] <=> 3-Oxohexadecanoyl-[acp]. Tetradecanoyl-[acp] + Malonyl-[acyl-carrier protein] <=> 3-Oxohexadecanoyl-[acp] + CO2 + Acyl-carrier protein (R04968, EC 2.3.1.179, 2.3.1.85). Catalysed by fatty acid synthase, animal type: Fasn; 3-oxoacyl-[acyl-carrier-protein] synthase II: Oxsm.
(26) 3-Oxohexadecanoyl-[acp] <=> (3R)-3-Hydroxypalmitoyl-[acyl-carrier protein]. (3R)-3-Hydroxypalmitoyl-[acyl-carrier protein] + NADP+ <=> 3-Oxohexadecanoyl-[acp] + NADPH + H+ (R04543, EC 2.3.1.85, 1.1.1.-). Catalysed by fatty acid synthase, animal type: Fasn; carbonyl reductase 4 / 3-oxoacyl-[acyl-carrier protein] reductase beta subunit: Cbr4.
(27) (3R)-3-Hydroxypalmitoyl-[acyl-carrier protein] <=> trans-Hexadec-2-enoyl-[acp]. (3R)-3-Hydroxypalmitoyl-[acyl-carrier protein] <=> trans-Hexadec-2-enoyl-[acp] + H2O (R04544, EC 2.3.1.85). Catalysed by fatty acid synthase, animal type: Fasn.
(28) trans-Hexadec-2-enoyl-[acp] <=> Hexadecanoyl-[acp]. Hexadecanoyl-[acp] + NADP+ <=> trans-Hexadec-2-enoyl-[acp] + NADPH + H+ (R04970, EC 2.3.1.85, 1.3.1.-). Catalysed by fatty acid synthase, animal type: Fasn; mitochondrial enoyl-[acyl-carrier protein] reductase / trans-2-enoyl-CoA reductase: Mecr.

[Reaction sequence 2]
(1) Palmitoyl-CoA <=> trans-Hexadec-2-enoyl-CoA. Palmitoyl-CoA + FAD <=> trans-Hexadec-2-enoyl-CoA + FADH2 (R01279, EC 1.3.3.6, 1.3.8.7, 1.3.8.8, 1.3.8.9). Catalysed by acyl-CoA oxidase: Acox3 (110330653), Acox1 (110331272); acyl-CoA dehydrogenase: Acadm (110320920); long-chain-acyl-CoA dehydrogenase: Acadl (110321743); very long chain acyl-CoA dehydrogenase: Acadvl (110332221).
(2) trans-Hexadec-2-enoyl-CoA <=> (S)-3-Hydroxyhexadecanoyl-CoA. (S)-3-Hydroxyhexadecanoyl-CoA <=> trans-Hexadec-2-enoyl-CoA + H2O (R04738, EC 4.2.1.17). Catalysed by enoyl-CoA hydratase: Echs1 (110325026); enoyl-CoA hydratase / 3-hydroxyacyl-CoA dehydrogenase / 3,2-trans-enoyl-CoA isomerase: Ehhadh (110330110); enoyl-CoA hydratase / long-chain 3-hydroxyacyl-CoA dehydrogenase: Hadha (110324206).
(3) (S)-3-Hydroxyhexadecanoyl-CoA <=> 3-Oxopalmitoyl-CoA. (S)-3-Hydroxyhexadecanoyl-CoA + NAD+ <=> 3-Oxopalmitoyl-CoA + NADH + H+ (R04737, EC 1.1.1.211, 1.1.1.35). Catalysed by 3-hydroxyacyl-CoA dehydrogenase: Hadh (110320141); enoyl-CoA hydratase / 3-hydroxyacyl-CoA dehydrogenase / 3,2-trans-enoyl-CoA isomerase: Ehhadh; enoyl-CoA hydratase / long-chain 3-hydroxyacyl-CoA dehydrogenase: Hadha.
(4) 3-Oxopalmitoyl-CoA <=> Tetradecanoyl-CoA + Acetyl-CoA. Tetradecanoyl-CoA + Acetyl-CoA <=> CoA + 3-Oxopalmitoyl-CoA (R03991, EC 2.3.1.16). Catalysed by acetyl-CoA acyltransferase 2: Acaa2 (110333199); acetyl-CoA acyltransferase: Hadhb (110324296); acetyl-CoA acyltransferase 1: Acaa1 (110327492), 110328451.
(5) Tetradecanoyl-CoA <=> trans-Tetradec-2-enoyl-CoA. Tetradecanoyl-CoA + FAD <=> trans-Tetradec-2-enoyl-CoA + FADH2 (R03990, EC 1.3.3.6, 1.3.8.7, 1.3.8.8, 1.3.8.9). Catalysed by acyl-CoA oxidase: Acox3, Acox1; acyl-CoA dehydrogenase: Acadm; long-chain-acyl-CoA dehydrogenase: Acadl; very long chain acyl-CoA dehydrogenase: Acadvl.
(6) trans-Tetradec-2-enoyl-CoA <=> (S)-3-Hydroxytetradecanoyl-CoA. (S)-3-Hydroxytetradecanoyl-CoA <=> trans-Tetradec-2-enoyl-CoA + H2O (R04740, EC 4.2.1.17). Catalysed by enoyl-CoA hydratase: Echs1; enoyl-CoA hydratase / 3-hydroxyacyl-CoA dehydrogenase / 3,2-trans-enoyl-CoA isomerase: Ehhadh; enoyl-CoA hydratase / long-chain 3-hydroxyacyl-CoA dehydrogenase: Hadha.
(7) (S)-3-Hydroxytetradecanoyl-CoA <=> 3-Oxotetradecanoyl-CoA. (S)-3-Hydroxytetradecanoyl-CoA + NAD+ <=> 3-Oxotetradecanoyl-CoA + NADH (R04739, EC 1.1.1.211, 1.1.1.35). Catalysed by 3-hydroxyacyl-CoA dehydrogenase: Hadh; enoyl-CoA hydratase / 3-hydroxyacyl-CoA dehydrogenase / 3,2-trans-enoyl-CoA isomerase: Ehhadh; enoyl-CoA hydratase / long-chain 3-hydroxyacyl-CoA dehydrogenase: Hadha.
(8) 3-Oxotetradecanoyl-CoA <=> Lauroyl-CoA + Acetyl-CoA. Lauroyl-CoA + Acetyl-CoA <=> CoA + 3-Oxotetradecanoyl-CoA (R03858, EC 2.3.1.16). Catalysed by acetyl-CoA acyltransferase 2: Acaa2; acetyl-CoA acyltransferase: Hadhb; acetyl-CoA acyltransferase 1: Acaa1, 110328451.
(9) Lauroyl-CoA <=> 2-trans-Dodecenoyl-CoA. Lauroyl-CoA + FAD <=> 2-trans-Dodecenoyl-CoA + FADH2 (R03857, EC 1.3.3.6, 1.3.8.7, 1.3.8.8). Catalysed by acyl-CoA oxidase: Acox3, Acox1; acyl-CoA dehydrogenase: Acadm; long-chain-acyl-CoA dehydrogenase: Acadl.
(10) 2-trans-Dodecenoyl-CoA <=> (S)-3-Hydroxydodecanoyl-CoA. (S)-3-Hydroxydodecanoyl-CoA <=> 2-trans-Dodecenoyl-CoA + H2O (R04170, EC 4.2.1.17). Catalysed by enoyl-CoA hydratase: Echs1; enoyl-CoA hydratase / 3-hydroxyacyl-CoA dehydrogenase / 3,2-trans-enoyl-CoA isomerase: Ehhadh; enoyl-CoA hydratase / long-chain 3-hydroxyacyl-CoA dehydrogenase: Hadha.
(11) (S)-3-Hydroxydodecanoyl-CoA <=> 3-Oxododecanoyl-CoA. (S)-3-Hydroxydodecanoyl-CoA + NAD+ <=> 3-Oxododecanoyl-CoA + NADH + H+ (R04741, EC 1.1.1.211, 1.1.1.35). Catalysed by 3-hydroxyacyl-CoA dehydrogenase: Hadh; enoyl-CoA hydratase / 3-hydroxyacyl-CoA dehydrogenase / 3,2-trans-enoyl-CoA isomerase: Ehhadh; enoyl-CoA hydratase / long-chain 3-hydroxyacyl-CoA dehydrogenase: Hadha.
(12) 3-Oxododecanoyl-CoA <=> Decanoyl-CoA + Acetyl-CoA. Decanoyl-CoA + Acetyl-CoA <=> CoA + 3-Oxododecanoyl-CoA (R04742, EC 2.3.1.16). Catalysed by acetyl-CoA acyltransferase 2: Acaa2; acetyl-CoA acyltransferase: Hadhb; acetyl-CoA acyltransferase 1: Acaa1, 110328451.
(13) Decanoyl-CoA <=> trans-Dec-2-enoyl-CoA. Decanoyl-CoA + FAD <=> trans-Dec-2-enoyl-CoA + FADH2 (R04754, EC 1.3.3.6, 1.3.8.7, 1.3.8.8). Catalysed by acyl-CoA oxidase: Acox3, Acox1; acyl-CoA dehydrogenase: Acadm; long-chain-acyl-CoA dehydrogenase: Acadl.
(14) trans-Dec-2-enoyl-CoA <=> (S)-Hydroxydecanoyl-CoA. (S)-Hydroxydecanoyl-CoA <=> trans-Dec-2-enoyl-CoA + H2O (R04744, EC 4.2.1.17). Catalysed by enoyl-CoA hydratase: Echs1; enoyl-CoA hydratase / 3-hydroxyacyl-CoA dehydrogenase / 3,2-trans-enoyl-CoA isomerase: Ehhadh; enoyl-CoA hydratase / long-chain 3-hydroxyacyl-CoA dehydrogenase: Hadha.
(15) (S)-Hydroxydecanoyl-CoA <=> 3-Oxodecanoyl-CoA. (S)-Hydroxydecanoyl-CoA + NAD+ <=> 3-Oxodecanoyl-CoA + NADH + H+ (R04743, EC 1.1.1.211, 1.1.1.35). Catalysed by 3-hydroxyacyl-CoA dehydrogenase: Hadh; enoyl-CoA hydratase / 3-hydroxyacyl-CoA dehydrogenase / 3,2-trans-enoyl-CoA isomerase: Ehhadh; enoyl-CoA hydratase / long-chain 3-hydroxyacyl-CoA dehydrogenase: Hadha.
(16) 3-Oxodecanoyl-CoA <=> Octanoyl-CoA + Acetyl-CoA. Octanoyl-CoA + Acetyl-CoA <=> CoA + 3-Oxodecanoyl-CoA (R03778, EC 2.3.1.16). Catalysed by acetyl-CoA acyltransferase 2: Acaa2; acetyl-CoA acyltransferase: Hadhb; acetyl-CoA acyltransferase 1: Acaa1, 110328451.
(17) Octanoyl-CoA <=> trans-Oct-2-enoyl-CoA. Octanoyl-CoA + FAD <=> trans-Oct-2-enoyl-CoA + FADH2 (R03777, EC 1.3.3.6, 1.3.8.7, 1.3.8.8). Catalysed by acyl-CoA oxidase: Acox3, Acox1; acyl-CoA dehydrogenase: Acadm; long-chain-acyl-CoA dehydrogenase: Acadl.
(18) trans-Oct-2-enoyl-CoA <=> (S)-3-Hydroxyoctanoyl-CoA. (S)-3-Hydroxyoctanoyl-CoA <=> trans-Oct-2-enoyl-CoA + H2O (R04746, EC 4.2.1.17). Catalysed by enoyl-CoA hydratase: Echs1; enoyl-CoA hydratase / 3-hydroxyacyl-CoA dehydrogenase / 3,2-trans-enoyl-CoA isomerase: Ehhadh; enoyl-CoA hydratase / long-chain 3-hydroxyacyl-CoA dehydrogenase: Hadha.
(19) (S)-3-Hydroxyoctanoyl-CoA <=> 3-Oxooctanoyl-CoA. (S)-3-Hydroxyoctanoyl-CoA + NAD+ <=> 3-Oxooctanoyl-CoA + NADH + H+ (R04745, EC 1.1.1.211, 1.1.1.35). Catalysed by 3-hydroxyacyl-CoA dehydrogenase: Hadh; enoyl-CoA hydratase / 3-hydroxyacyl-CoA dehydrogenase / 3,2-trans-enoyl-CoA isomerase: Ehhadh; enoyl-CoA hydratase / long-chain 3-hydroxyacyl-CoA dehydrogenase: Hadha.
(20) 3-Oxooctanoyl-CoA <=> Hexanoyl-CoA + Acetyl-CoA. Hexanoyl-CoA + Acetyl-CoA <=> CoA + 3-Oxooctanoyl-CoA (R04747, EC 2.3.1.16). Catalysed by acetyl-CoA acyltransferase 2: Acaa2; acetyl-CoA acyltransferase: Hadhb; acetyl-CoA acyltransferase 1: Acaa1, 110328451.
(21) Hexanoyl-CoA <=> trans-Hex-2-enoyl-CoA. Hexanoyl-CoA + FAD <=> trans-Hex-2-enoyl-CoA + FADH2 (R04751, EC 1.3.3.6, 1.3.8.1, 1.3.8.5, 1.3.8.7, 1.3.8.8). Catalysed by acyl-CoA oxidase: Acox3, Acox1; butyryl-CoA dehydrogenase: Acads (110312894); acyl-CoA dehydrogenase: Acadm; long-chain-acyl-CoA dehydrogenase: Acadl; short-chain 2-methylacyl-CoA dehydrogenase: Acadsb (110326470).
(22) trans-Hex-2-enoyl-CoA <=> (S)-Hydroxyhexanoyl-CoA. (S)-Hydroxyhexanoyl-CoA <=> trans-Hex-2-enoyl-CoA + H2O (R04749, EC 4.2.1.17). Catalysed by enoyl-CoA hydratase: Echs1; enoyl-CoA hydratase / 3-hydroxyacyl-CoA dehydrogenase / 3,2-trans-enoyl-CoA isomerase: Ehhadh; enoyl-CoA hydratase / long-chain 3-hydroxyacyl-CoA dehydrogenase: Hadha.
(23) (S)-Hydroxyhexanoyl-CoA <=> 3-Oxohexanoyl-CoA. (S)-Hydroxyhexanoyl-CoA + NAD+ <=> 3-Oxohexanoyl-CoA + NADH + H+ (R04748, EC 1.1.1.211, 1.1.1.35). Catalysed by 3-hydroxyacyl-CoA dehydrogenase: Hadh; enoyl-CoA hydratase / 3-hydroxyacyl-CoA dehydrogenase / 3,2-trans-enoyl-CoA isomerase: Ehhadh; enoyl-CoA hydratase / long-chain 3-hydroxyacyl-CoA dehydrogenase: Hadha.
(24) 3-Oxohexanoyl-CoA <=> Butanoyl-CoA + Acetyl-CoA. Acetyl-CoA + Butanoyl-CoA <=> CoA + 3-Oxohexanoyl-CoA (R01177, EC 2.3.1.16, 2.3.1.9). Catalysed by acetyl-CoA C-acetyltransferase: Acat1 (110327655), 110338406, 110338461; acetyl-CoA acyltransferase 2: Acaa2; acetyl-CoA acyltransferase: Hadhb; acetyl-CoA acyltransferase 1: Acaa1, 110328451.
(25) Butanoyl-CoA <=> Crotonoyl-CoA. Butanoyl-CoA + FAD <=> FADH2 + Crotonoyl-CoA (R01175, EC 1.3.3.6, 1.3.8.1, 1.3.8.7). Catalysed by acyl-CoA oxidase: Acox3, Acox1; butyryl-CoA dehydrogenase: Acads; acyl-CoA dehydrogenase: Acadm; short-chain 2-methylacyl-CoA dehydrogenase: Acadsb.
(26) Crotonoyl-CoA <=> (S)-3-Hydroxybutanoyl-CoA. (S)-3-Hydroxybutanoyl-CoA <=> Crotonoyl-CoA + H2O (R03026, EC 4.2.1.17). Catalysed by enoyl-CoA hydratase: Echs1; enoyl-CoA hydratase / 3-hydroxyacyl-CoA dehydrogenase / 3,2-trans-enoyl-CoA isomerase: Ehhadh; enoyl-CoA hydratase / long-chain 3-hydroxyacyl-CoA dehydrogenase: Hadha.
(27) (S)-3-Hydroxybutanoyl-CoA <=> Acetoacetyl-CoA. (S)-3-Hydroxybutanoyl-CoA + NAD+ <=> Acetoacetyl-CoA + NADH + H+ (R01975, EC 1.1.1.35). Catalysed by 3-hydroxyacyl-CoA dehydrogenase: Hadh; enoyl-CoA hydratase / 3-hydroxyacyl-CoA dehydrogenase / 3,2-trans-enoyl-CoA isomerase: Ehhadh.
(28) Acetoacetyl-CoA <=> Acetyl-CoA. 2 Acetyl-CoA <=> CoA + Acetoacetyl-CoA (R00238, EC 2.3.1.16, 2.3.1.9). Catalysed by acetyl-CoA C-acetyltransferase: Acat1, 110338406, 110338461; acetyl-CoA acyltransferase 2: Acaa2; acetyl-CoA acyltransferase: Hadhb; acetyl-CoA acyltransferase 1: Acaa1, 110328451.

[Reaction sequence 3]
(1) Acyl-CoA + Acetyl-CoA => 3-Oxoacyl-CoA. Acyl-CoA + Acetyl-CoA <=> CoA + 3-Oxoacyl-CoA (R00391, EC 2.3.1.16). Catalysed by acetyl-CoA acyltransferase 2: Acaa2; acetyl-CoA acyltransferase: Hadhb.
(2) 3-Oxoacyl-CoA => (3S)-3-Hydroxyacyl-CoA. (3S)-3-Hydroxyacyl-CoA + NAD+ <=> 3-Oxoacyl-CoA + NADH + H+ (R01778, EC 1.1.1.211, 1.1.1.35). Catalysed by 3-hydroxyacyl-CoA dehydrogenase: Hadh; enoyl-CoA hydratase / long-chain 3-hydroxyacyl-CoA dehydrogenase: Hadha.
(3) (3S)-3-Hydroxyacyl-CoA => trans-2,3-Dehydroacyl-CoA. (3S)-3-Hydroxyacyl-CoA <=> trans-2,3-Dehydroacyl-CoA + H2O (R02685, EC 4.2.1.17). Catalysed by enoyl-CoA hydratase: Echs1; enoyl-CoA hydratase / long-chain 3-hydroxyacyl-CoA dehydrogenase: Hadha.
(4) trans-2,3-Dehydroacyl-CoA => Acyl-CoA. Acyl-CoA + NADP+ <=> trans-2,3-Dehydroacyl-CoA + NADPH + H+ (R07162, EC 1.3.1.38). Catalysed by mitochondrial enoyl-[acyl-carrier protein] reductase / trans-2-enoyl-CoA reductase: Mecr.
(5) From the substrate of step 1: Butanoyl-CoA + Acetyl-CoA <=> 3-Oxohexanoyl-CoA. Reaction R01177 (Acat1, 110338406, 110338461, Acaa2, Hadhb, Acaa1, 110328451), as in step 24 of reaction sequence 2.
(6) 3-Oxohexanoyl-CoA <=> (S)-Hydroxyhexanoyl-CoA. Reaction R04748 (Hadh, Ehhadh, Hadha), as in step 23 of reaction sequence 2.
(7) (S)-Hydroxyhexanoyl-CoA <=> trans-Hex-2-enoyl-CoA. Reaction R04749 (Echs1, Ehhadh, Hadha), as in step 22 of reaction sequence 2.
(8) trans-Hex-2-enoyl-CoA <=> Hexanoyl-CoA. trans-Hex-2-enoyl-CoA + NADPH + H+ <=> Hexanoyl-CoA + NADP+ (R06985, EC 1.3.1.38). Catalysed by mitochondrial enoyl-[acyl-carrier protein] reductase / trans-2-enoyl-CoA reductase: Mecr.
(9) Hexanoyl-CoA + Acetyl-CoA <=> 3-Oxooctanoyl-CoA. Reaction R04747 (Acaa2, Hadhb, Acaa1, 110328451), as in step 20 of reaction sequence 2.
(10) 3-Oxooctanoyl-CoA <=> (S)-3-Hydroxyoctanoyl-CoA. Reaction R04745 (Hadh, Ehhadh, Hadha), as in step 19 of reaction sequence 2.
(11) (S)-3-Hydroxyoctanoyl-CoA <=> trans-Oct-2-enoyl-CoA. Reaction R04746 (Echs1, Ehhadh, Hadha), as in step 18 of reaction sequence 2.
(12) trans-Oct-2-enoyl-CoA <=> Octanoyl-CoA. Octanoyl-CoA + NADP+ <=> trans-Oct-2-enoyl-CoA + NADPH + H+ (R03776, EC 1.3.1.38). Catalysed by mitochondrial enoyl-[acyl-carrier protein] reductase / trans-2-enoyl-CoA reductase: Mecr.
(13) Octanoyl-CoA + Acetyl-CoA <=> 3-Oxodecanoyl-CoA. Reaction R03778 (Acaa2, Hadhb, Acaa1, 110328451), as in step 16 of reaction sequence 2.
(14) 3-Oxodecanoyl-CoA <=> (S)-Hydroxydecanoyl-CoA. Reaction R04743 (Hadh, Ehhadh, Hadha), as in step 15 of reaction sequence 2.
(15) (S)-Hydroxydecanoyl-CoA <=> trans-Dec-2-enoyl-CoA. Reaction R04744 (Echs1, Ehhadh, Hadha), as in step 14 of reaction sequence 2.
(16) trans-Dec-2-enoyl-CoA <=> Decanoyl-CoA. Decanoyl-CoA + NADP+ <=> trans-Dec-2-enoyl-CoA + NADPH + H+ (R04753, EC 1.3.1.38). Catalysed by mitochondrial enoyl-[acyl-carrier protein] reductase / trans-2-enoyl-CoA reductase: Mecr.
(17) Decanoyl-CoA + Acetyl-CoA <=> 3-Oxododecanoyl-CoA. Reaction R04742 (Acaa2, Hadhb, Acaa1, 110328451), as in step 12 of reaction sequence 2.
(18) 3-Oxododecanoyl-CoA <=> (S)-3-Hydroxydodecanoyl-CoA. Reaction R04741 (Hadh, Ehhadh, Hadha), as in step 11 of reaction sequence 2.
(19) (S)-3-Hydroxydodecanoyl-CoA <=> 2-trans-Dodecenoyl-CoA. Reaction R04170 (Echs1, Ehhadh, Hadha), as in step 10 of reaction sequence 2.
(20) 2-trans-Dodecenoyl-CoA <=> Lauroyl-CoA. Lauroyl-CoA + NADP+ <=> 2-trans-Dodecenoyl-CoA + NADPH + H+ (R03856, EC 1.3.1.38). Catalysed by mitochondrial enoyl-[acyl-carrier protein] reductase / trans-2-enoyl-CoA reductase: Mecr.
(21) Lauroyl-CoA + Acetyl-CoA <=> 3-Oxotetradecanoyl-CoA. Reaction R03858 (Acaa2, Hadhb, Acaa1, 110328451), as in step 8 of reaction sequence 2.
(22) 3-Oxotetradecanoyl-CoA <=> (S)-3-Hydroxytetradecanoyl-CoA. Reaction R04739 (Hadh, Ehhadh, Hadha), as in step 7 of reaction sequence 2.
(23) (S)-3-Hydroxytetradecanoyl-CoA <=> trans-Tetradec-2-enoyl-CoA. Reaction R04740 (Echs1, Ehhadh, Hadha), as in step 6 of reaction sequence 2.
(24) trans-Tetradec-2-enoyl-CoA <=> Tetradecanoyl-CoA. Tetradecanoyl-CoA + NADP+ <=> trans-Tetradec-2-enoyl-CoA + NADPH + H+ (R03989, EC 1.3.1.38). Catalysed by mitochondrial enoyl-[acyl-carrier protein] reductase / trans-2-enoyl-CoA reductase: Mecr.
(25) Tetradecanoyl-CoA + Acetyl-CoA <=> 3-Oxopalmitoyl-CoA. Reaction R03991 (Acaa2, Hadhb, Acaa1, 110328451), as in step 4 of reaction sequence 2.
(26) 3-Oxopalmitoyl-CoA <=> (S)-3-Hydroxyhexadecanoyl-CoA. Reaction R04737 (Hadh, Ehhadh, Hadha), as in step 3 of reaction sequence 2.
(27) (S)-3-Hydroxyhexadecanoyl-CoA <=> trans-Hexadec-2-enoyl-CoA. Reaction R04738 (Echs1, Ehhadh, Hadha), as in step 2 of reaction sequence 2.
(28) trans-Hexadec-2-enoyl-CoA <=> Palmitoyl-CoA. Palmitoyl-CoA + NADP+ <=> trans-Hexadec-2-enoyl-CoA + NADPH + H+ (R01278, EC 1.3.1.38). Catalysed by mitochondrial enoyl-[acyl-carrier protein] reductase / trans-2-enoyl-CoA reductase: Mecr.

[Reaction sequence 4]
(1) trans,trans-Farnesyl diphosphate <=> Presqualene diphosphate. 2 trans,trans-Farnesyl diphosphate <=> Diphosphate + Presqualene diphosphate (R00702, EC 2.5.1.21). Catalysed by farnesyl-diphosphate farnesyltransferase: Fdft1 (110325250).
(2) Presqualene diphosphate <=> Squalene. Presqualene diphosphate + NADPH + H+ <=> Diphosphate + Squalene + NADP+ (R02872, EC 2.5.1.21). Catalysed by farnesyl-diphosphate farnesyltransferase: Fdft1.
(3) Squalene <=> (S)-2,3-Epoxysqualene. Squalene + Oxygen + [Reduced NADPH---hemoprotein reductase] <=> (S)-2,3-Epoxysqualene + [Oxidized NADPH---hemoprotein reductase] + H2O (R02874, EC 1.14.14.17). Catalysed by squalene monooxygenase: Sqle (110334642).
(4) (S)-2,3-Epoxysqualene <=> Lanosterol (R03199, EC 5.4.99.7). Catalysed by lanosterol synthase: Lss (110326638).
(5) Lanosterol <=> 4,4-Dimethyl-5alpha-cholesta-8,14,24-trien-3beta-ol. Lanosterol + 3 [Reduced NADPH---hemoprotein reductase] + 3 Oxygen <=> 4,4-Dimethyl-5alpha-cholesta-8,14,24-trien-3beta-ol + Formate + 3 [Oxidized NADPH---hemoprotein reductase] + 4 H2O (R05640, EC 1.14.14.154). Catalysed by sterol 14alpha-demethylase: 110316208.
(6) 4,4-Dimethyl-5alpha-cholesta-8,14,24-trien-3beta-ol <=> 14-Demethyllanosterol. 14-Demethyllanosterol + NADP+ <=> 4,4-Dimethyl-5alpha-cholesta-8,14,24-trien-3beta-ol + NADPH + H+ (R05639, EC 1.3.1.70). Catalysed by Delta14-sterol reductase: Tm7sf2 (110320815); Delta14-sterol reductase (lamin-B receptor): Lbr (110321481).
(7) 14-Demethyllanosterol <=> 4alpha-Methylzymosterol-4-carboxylate. 14-Demethyllanosterol + 6 Ferrocytochrome b5 + 3 Oxygen + 6 H+ <=> 4alpha-Methylzymosterol-4-carboxylate + 6 Ferricytochrome b5 + 4 H2O (R07509, EC 1.14.18.9). Catalysed by methylsterol monooxygenase: Msmo1 (110336636).
(8) 4alpha-Methylzymosterol-4-carboxylate <=> 3-Keto-4-methylzymosterol. 4alpha-Methylzymosterol-4-carboxylate + NADP+ <=> 3-Keto-4-methylzymosterol + NADPH + H+ + CO2 (R07494, EC 1.1.1.170). Catalysed by sterol-4alpha-carboxylate 3-dehydrogenase (decarboxylating): Nsdhl (110313833).
(9) 3-Keto-4-methylzymosterol <=> 4alpha-Methylzymosterol. 3-Keto-4-methylzymosterol + NADPH + H+ <=> 4alpha-Methylzymosterol + NADP+ (R07495, EC 1.1.1.270). Catalysed by 17beta-estradiol 17-dehydrogenase / 3beta-hydroxysteroid 3-dehydrogenase: Hsd17b7 (110322287).
(10) 4alpha-Methylzymosterol <=> 4alpha-Carboxy-5alpha-cholesta-8,24-dien-3beta-ol. 4alpha-Methylzymosterol + 6 Ferrocytochrome b5 + 3 Oxygen + 6 H+ <=> 4alpha-Carboxy-5alpha-cholesta-8,24-dien-3beta-ol + 6 Ferricytochrome b5 + 4 H2O (R12403, EC 1.14.18.9). Catalysed by methylsterol monooxygenase: Msmo1.
(11) 4alpha-Carboxy-5alpha-cholesta-8,24-dien-3beta-ol <=> Zymosterone. 4alpha-Carboxy-5alpha-cholesta-8,24-dien-3beta-ol + NADP+ <=> Zymosterone + NADPH + H+ + CO2 (R12404, EC 1.1.1.170). Catalysed by sterol-4alpha-carboxylate 3-dehydrogenase (decarboxylating): Nsdhl.
(12) Zymosterone <=> Zymosterol. Zymosterone + NADPH + H+ <=> Zymosterol + NADP+ (R12405, EC 1.1.1.270). Catalysed by 17beta-estradiol 17-dehydrogenase / 3beta-hydroxysteroid 3-dehydrogenase: Hsd17b7.
(13) Zymosterol <=> 5alpha-Cholest-8-en-3beta-ol. Zymosterol + NADPH + H+ <=> 5alpha-Cholest-8-en-3beta-ol + NADP+ (R07498, EC 1.3.1.72). Catalysed by Delta24-sterol reductase: Dhcr24 (110323016).
(14) 5alpha-Cholest-8-en-3beta-ol <=> Lathosterol. Lathosterol <=> 5alpha-Cholest-8-en-3beta-ol (R03353, EC 5.3.3.5). Catalysed by cholestenol Delta-isomerase: Ebp (110313992).
(15) Lathosterol <=> 7-Dehydrocholesterol. Lathosterol + 2 Ferrocytochrome b5 + Oxygen + 2 H+ <=> 7-Dehydrocholesterol + 2 Ferricytochrome b5 + 2 H2O (R07215, EC 1.14.19.20). Catalysed by Delta7-sterol 5-desaturase: Sc5d (110327921), 110334695.
(16) 7-Dehydrocholesterol <=> Cholesterol. Cholesterol + NAD+ <=> 7-Dehydrocholesterol + NADH + H+ (R01451, EC 1.3.1.21). Catalysed by 7-dehydrocholesterol reductase: Dhcr7 (110322282). Alternatively: Cholesterol + NADP+ <=> 7-Dehydrocholesterol + NADPH + H+ (R01456, EC 1.3.1.21). Catalysed by 7-dehydrocholesterol reductase: Dhcr7.

[Reaction sequence 5]
(1) Dolichyl phosphate <=> N-Acetyl-D-glucosaminyldiphosphodolichol. UDP-N-acetyl-alpha-D-glucosamine + Dolichyl phosphate <=> UMP + N-Acetyl-D-glucosaminyldiphosphodolichol (R05969, EC 2.7.8.15). Catalysed by UDP-N-acetylglucosamine--dolichyl-phosphate N-acetylglucosaminephosphotransferase: Dpagt1 (110327600).

The pathway described above: Metabolic pathways - Mus pahari (shrew mouse)
KEGG pathway mpah01100
Class: Pathway map
